Bacteroides pyogenes DSM20611 (epalanques/MSBHH): Galactose metabolism
Organism: Bacteroides pyogenes DSM 20611 = JCM 6294
6 reactions and 9 genes.

- 2-Dehydro-3-deoxy-D-galactonate 6-phosphate ⇌ pyruvate + Glyceraldehyde 3-phosphate in the cytosol. 2-dehydro-3-deoxy-6-phosphogalactonate aldolase (EC 4.1.2.21), encoded by g.207059.CDS.2069.
- H2O + Lactose → D-glucose + D-Galactose in the cytosol. b-galactosidase (EC 3.2.1.23), encoded by g.207059.CDS.467 or g.207059.CDS.2182 or g.207059.CDS.765 or g.207059.CDS.1298 or g.207059.CDS.2856 or g.207059.CDS.2856 or g.207059.CDS.1298 or g.207059.CDS.2182 or g.207059.CDS.467 or g.207059.CDS.765.
- ATP + D-Galactose → H+ + ADP + (2R,3R,4S,5R,6R)-3,4,5-trihydroxy-6-(hydroxymethyl)oxan-2-yl phosphate in the cytosol. galactokinase (EC 2.7.1.6), encoded by g.207059.CDS.626.
- (2R,3R,4S,5R,6R)-3,4,5-trihydroxy-6-(hydroxymethyl)oxan-2-yl phosphate + UDPglucose ⇌ D-Glucose 1-phosphate + UDP-D-galactose(2-) in the cytosol. UDPglucose--hexose-1-phosphate uridylyltransferase (EC 2.7.7.12), no gene assigned.
- H+ + UTP + D-Glucose 1-phosphate ⇌ Diphosphate + UDPglucose in the cytosol. UTP-glucose-1-phosphate uridylyltransferase (EC 2.7.7.9), encoded by unknown gene.
- UDPglucose ⇌ UDP-D-galactose(2-) in the cytosol. UDPglucose 4-epimerase (EC 5.1.3.2), encoded by g.207059.CDS.681 or g.207059.CDS.1769.

Genes: g.207059.CDS.2069, g.207059.CDS.626, g.207059.CDS.467, g.207059.CDS.2182, g.207059.CDS.765, g.207059.CDS.1298, g.207059.CDS.2856, g.207059.CDS.681, g.207059.CDS.1769